SRR9220016.asm1 (Gibbons-Lab/2021_microbiome_course_data): Cofactor and Prosthetic Group Biosynthesis
Organism: an organism or community that the file does not name
160 reactions and 183 genes.
The model file names no subsystems; reactions are grouped by the subsystem or pathway that their identifiers have in BiGG, VMH, KEGG or MetaCyc, so a group may be only a fragment of its pathway.

1. P-aminobenzoyl-glutamate hydrolase (4ABZGLUH)
   4-aminobenzoyl-glutamate + H2O <-> 4-Aminobenzoate + L-Glutamate  (cytosol)
   Genes: k141_74_162 and k141_74_163

2. Dihydropteroate synthase (DHPS2), EC 2.5.1.15
   4-Aminobenzoate + 6-hydroxymethyl-dihydropterin pyrophosphate -> Dihydropteroate + Diphosphate  (cytosol)
   Genes: k141_109_90

3. Dihydrofolate synthase (DHFS), EC 6.3.2.12, 6.3.2.17
   ATP + Dihydropteroate + L-Glutamate -> ADP + 7,8-Dihydrofolate + H+ + Phosphate  (cytosol)
   Genes: k141_104_65

4. Dihydrofolate reductase (DHFR), EC 1.5.1.3
   7,8-Dihydrofolate + H+ + NADPH <-> NADP+ + 5,6,7,8-Tetrahydrofolate  (cytosol)
   Genes: k141_104_151 or k141_109_90 or k141_40_364 or k141_51_344 or k141_90_224

5. Gamma-glutamylcysteine synthetase (GLUCYS), EC 6.3.2.2
   ATP + L-Cysteine + L-Glutamate -> ADP + Gamma-L-Glutamyl-L-cysteine + H+ + Phosphate  (cytosol)
   Genes: k141_51_479

6. Glutathione synthetase (GTHS), EC 6.3.2.3
   ATP + Gamma-L-Glutamyl-L-cysteine + Glycine -> ADP + Reduced glutathione + H+ + Phosphate  (cytosol)
   Genes: k141_51_202

7. Formaldehyde glutathione ligase (spontaneous) (FALGTHLs), EC 4.4.1.22
   Formaldehyde + Reduced glutathione <-> Hydroxymethylglutathione  (cytosol)
   Genes: none (spontaneous)

8. Formaldehyde dehydrogenase (FALDH2), EC 1.1.1.284
   Hydroxymethylglutathione + NAD+ <-> S-Formylglutathione + H+ + NADH  (cytosol)
   Genes: k141_110_133

9. S-Formylglutathione hydralase (SFGTHi), EC 3.1.2.12
   S-Formylglutathione + H2O -> Formate + Reduced glutathione + H+  (cytosol)
   Genes: k141_110_134 or k141_58_98

10. Glutathione oxidoreductase (GTHOr), EC 1.8.1.7
   Oxidized glutathione + H+ + NADPH <-> 2 Reduced glutathione + NADP+  (cytosol)
   Genes: k141_35_32 or k141_72_83 or k141_73_27 or (k141_35_32 and k141_40_315)

11. Glutamyl-tRNA synthetase (GLUTRS), EC 6.1.1.17, 6.1.1.24
   ATP + L-Glutamate + TRNA (Glu) -> AMP + L-Glutamyl-tRNA(Glu) + Diphosphate  (cytosol)
   Genes: k141_104_132 or k141_73_87

12. Glutamyl-tRNA reductase (GLUTRR), EC 1.2.1.70
   L-Glutamyl-tRNA(Glu) + H+ + NADPH -> L-Glutamate 1-semialdehyde + NADP+ + TRNA (Glu)  (cytosol)
   Genes: k141_74_46

13. Glutamate-1-semialdehyde aminotransferase (G1SAT), EC 5.4.3.8
   L-Glutamate 1-semialdehyde <-> 5-Amino-4-oxopentanoate  (cytosol)
   Genes: k141_90_326

14. Porphobilinogen synthase (PPBNGS), EC 4.2.1.24
   2 5-Amino-4-oxopentanoate -> 2 H2O + H+ + Porphobilinogen  (cytosol)
   Genes: k141_110_124

15. Hydroxymethylbilane synthase (HMBS), EC 2.5.1.61, 4.3.1.8
   H2O + 4 Porphobilinogen -> Hydroxymethylbilane + 4 Ammonium  (cytosol)
   Genes: k141_47_50

16. Uroporphyrinogen-III synthase (UPP3S), EC 4.2.1.75
   Hydroxymethylbilane -> H2O + Uroporphyrinogen III  (cytosol)
   Genes: k141_35_165 or k141_47_51

17. Uroporphyrinogen methyltransferase (UPP3MT), EC 2.1.1.107
   2 S-Adenosyl-L-methionine + Uroporphyrinogen III -> 2 S-Adenosyl-L-homocysteine + Dihydrosirohydrochlorin + H+  (cytosol)
   Genes: k141_35_165 or k141_47_52

18. Sirohydrochlorin dehydrogenase (NAD) (SHCHD2), EC 1.3.1.76
   Dihydrosirohydrochlorin + NAD+ -> H+ + NADH + Sirohydrochlorin  (cytosol)
   Genes: k141_35_165

19. Sirohydrochlorin ferrochelatase (SHCHF), EC 4.99.1.4
   Fe2+ + Sirohydrochlorin -> 3 H+ + Siroheme  (cytosol)
   Genes: k141_35_165

20. Uroporphyrinogen decarboxylase (uroporphyrinogen III) (UPPDC1), EC 4.1.1.37
   4 H+ + Uroporphyrinogen III -> 4 CO2 + Coproporphyrinogen III  (cytosol)
   Genes: k141_82_10

21. Coproporphyrinogen oxidase (O2 required) (CPPPGO), EC 1.3.3.3
   Coproporphyrinogen III + 2 H+ + O2 -> 2 CO2 + 2 H2O + Protoporphyrinogen IX  (cytosol)
   Genes: k141_104_161 or k141_51_194 or (k141_106_8 and k141_51_194)

22. Protoporphyrinogen oxidase (aerobic) (PPPGO), EC 1.3.3.4
   1.5 O2 + Protoporphyrinogen IX -> 3 H2O + Protoporphyrin  (cytosol)
   Genes: k141_47_1 or k141_74_48

23. Ferrochelatase (FCLT), EC 4.99.1.1
   Fe2+ + Protoporphyrin -> 2 H+ + Protoheme  (cytosol)
   Genes: k141_104_156 or k141_110_20 or k141_65_3

24. Heme O synthase (HEMEOS), EC 2.5.1.-
   Farnesyl diphosphate + H2O + Protoheme -> Heme O C49H56FeN4O5 + Diphosphate  (cytosol)
   Genes: k141_110_66

25. Protoporphyrinogen oxidase (anaerobic) (PPPGO3), EC 1.3.3.4
   3 Fumarate + Protoporphyrinogen IX -> Protoporphyrin + 3 Succinate  (cytosol)
   Genes: k141_47_1

26. Oxygen Independent coproporphyrinogen-III oxidase (CPPPGO2), EC 1.3.98.3, 1.3.99.22
   2 S-Adenosyl-L-methionine + Coproporphyrinogen III -> 2 CO2 + 2 5'-Deoxyadenosine + 2 L-Methionine + Protoporphyrinogen IX  (cytosol)
   Genes: k141_106_8 or k141_51_194

27. 5'-deoxyadenosine nuclosidase (5DOAN)
   5'-Deoxyadenosine + H2O -> 5'-deoxyribose + Adenine  (cytosol)
   Genes: k141_90_331

28. O-Phospho-4-hydroxy-L-threonine:2-oxoglutarate aminotransferase (OHPBAT), EC 2.6.1.52
   L-Glutamate + 2-Oxo-3-hydroxy-4-phosphobutanoate <-> 2-Oxoglutarate + O-Phospho-4-hydroxy-L-threonine  (cytosol)
   Genes: k141_95_40

29. 2-oxoglutarate decarboxylase (OXGDC2), EC 4.1.1.71
   2-Oxoglutarate + H+ + Thiamine diphosphate -> CO2 + Succinate semialdehyde-thiamin diphosphate anion  (cytosol)
   Genes: k141_104_17

30. 2-succinyl-6-hydroxy-2,4-cyclohexadiene 1-carboxylate synthase (SHCHCS2)
   Isochorismate + Succinate semialdehyde-thiamin diphosphate anion -> 2-Succinyl-6-hydroxy-2,4-cyclohexadiene-1-carboxylate + Pyruvate + Thiamine diphosphate  (cytosol)
   Genes: k141_104_17

31. O-succinylbenzoate-CoA synthase (SUCBZS), EC 4.2.1.113
   2-Succinyl-6-hydroxy-2,4-cyclohexadiene-1-carboxylate -> H2O + O-Succinylbenzoate  (cytosol)
   Genes: k141_104_14

32. O-succinylbenzoate-CoA ligase (SUCBZL), EC 6.2.1.26
   ATP + CoA + O-Succinylbenzoate -> AMP + Diphosphate + O-Succinylbenzoyl-CoA  (cytosol)
   Genes: k141_104_13 or k141_90_213

33. 1,4-dihydroxy-2-napthoyl-CoA synthase (DHNCOAS)
   H+ + O-Succinylbenzoyl-CoA -> 1,4-dihydroxy-2-napthoyl-CoA + H2O  (cytosol)
   Genes: k141_104_15

34. 1,4-dihydroxy-2-napthoyl-CoA thioesterase (DHNCOAT)
   1,4-dihydroxy-2-napthoyl-CoA + H2O -> CoA + 1,4-Dihydroxy-2-naphthoate + H+  (cytosol)
   Genes: k141_40_284 or k141_73_143

35. 1,4-dihydroxy-2-naphthoate octaprenyltransferase (DHNAOT)
   1,4-Dihydroxy-2-naphthoate + All-trans-Octaprenyl diphosphate -> 2-Demethylmenaquinone 8 + CO2 + H+ + Diphosphate  (cytosol)
   Genes: k141_113_165

36. S-adenosylmethione:2-demethylmenaquinone methyltransferase (AMMQT8_2)
   2-Demethylmenaquinone 8 + S-Adenosyl-L-methionine -> S-Adenosyl-L-homocysteine + H+ + Menaquinone 8  (cytosol)
   Genes: k141_47_16

37. L-aspartate oxidase (ASPO4)
   L-Aspartate + Menaquinone 8 -> H+ + Iminoaspartate + Menaquinol 8  (cytosol)
   Genes: k141_104_312

38. Quinolinate synthase (QULNS), EC 2.5.1.72
   Dihydroxyacetone phosphate + Iminoaspartate -> 2 H2O + Phosphate + Quinolinate  (cytosol)
   Genes: k141_73_150

39. Nicotinate-nucleotide diphosphorylase (carboxylating) (NNDPR), EC 2.4.2.19
   2 H+ + 5-Phospho-alpha-D-ribose 1-diphosphate + Quinolinate -> CO2 + Nicotinate D-ribonucleotide + Diphosphate  (cytosol)
   Genes: k141_90_281

40. 1,4-dihydroxy-2-naphthoate octaprenyltransferase (DHNAOT4), EC 2.5.1.74
   1,4-Dihydroxy-2-naphthoate + H+ + All-trans-Octaprenyl diphosphate -> 2-Demethylmenaquinol 8 + CO2 + Diphosphate  (cytosol)
   Genes: k141_48_63 or k141_51_431

41. S-adenosylmethione:2-demthylmenaquinole methyltransferase (menaquinone 8) (AMMQLT8), EC 2.1.1.163
   2-Demethylmenaquinol 8 + S-Adenosyl-L-methionine -> S-Adenosyl-L-homocysteine + H+ + Menaquinol 8  (cytosol)
   Genes: k141_47_16

42. Naphthoate synthase (NPHS), EC 4.1.3.36
   O-Succinylbenzoyl-CoA -> CoA + 1,4-Dihydroxy-2-naphthoate  (cytosol)
   Genes: k141_104_15 or k141_90_212

43. 1-deoxy-D-xylulose 5-phosphate synthase (DXPS), EC 2.2.1.7
   Glyceraldehyde 3-phosphate + H+ + Pyruvate -> CO2 + 1-deoxy-D-xylulose 5-phosphate  (cytosol)
   Genes: k141_110_74

44. 1-deoxy-D-xylulose reductoisomerase (DXPRIi), EC 1.1.1.267
   1-deoxy-D-xylulose 5-phosphate + H+ + NADPH -> 2-C-methyl-D-erythritol 4-phosphate + NADP+  (cytosol)
   Genes: k141_90_343

45. 2-C-methyl-D-erythritol 4-phosphate cytidylyltransferase (MEPCT), EC 2.7.7.60
   2-C-methyl-D-erythritol 4-phosphate + CTP + H+ -> 4-(cytidine 5'-diphospho)-2-C-methyl-D-erythritol + Diphosphate  (cytosol)
   Genes: k141_51_423 or k141_51_424

46. 4-(cytidine 5'-diphospho)-2-C-methyl-D-erythritol kinase (CDPMEK), EC 2.7.1.148
   4-(cytidine 5'-diphospho)-2-C-methyl-D-erythritol + ATP -> 2-phospho-4-(cytidine 5'-diphospho)-2-C-methyl-D-erythritol + ADP + H+  (cytosol)
   Genes: k141_74_44

47. 2-C-methyl-D-erythritol 2,4-cyclodiphosphate synthase (MECDPS), EC 4.6.1.12
   2-phospho-4-(cytidine 5'-diphospho)-2-C-methyl-D-erythritol -> 2-C-methyl-D-erythritol 2,4-cyclodiphosphate + CMP  (cytosol)
   Genes: k141_51_424

48. 2C-methyl-D-erythritol 2,4 cyclodiphosphate dehydratase (MECDPDH2)
   2-C-methyl-D-erythritol 2,4-cyclodiphosphate + NADH -> 1-hydroxy-2-methyl-2-(E)-butenyl 4-diphosphate + H2O + NAD+  (cytosol)
   Genes: k141_104_253

49. 1-hydroxy-2-methyl-2-(E)-butenyl 4-diphosphate reductase (dmpp) (DMPPS), EC 1.17.1.2
   1-hydroxy-2-methyl-2-(E)-butenyl 4-diphosphate + H+ + NADH -> Dimethylallyl diphosphate + H2O + NAD+  (cytosol)
   Genes: k141_90_205 or k141_95_44

50. Dimethylallyltranstransferase (DMATT), EC 2.5.1.1
   Dimethylallyl diphosphate + Isopentenyl diphosphate -> Geranyl diphosphate + Diphosphate  (cytosol)
   Genes: k141_109_80 or k141_110_73

51. Geranyltranstransferase (GRTT), EC 2.5.1.10
   Geranyl diphosphate + Isopentenyl diphosphate -> Farnesyl diphosphate + Diphosphate  (cytosol)
   Genes: k141_109_80 or k141_110_73 or k141_90_344

52. Octaprenyl pyrophosphate synthase (OCTDPS), EC 2.5.1.90
   Farnesyl diphosphate + 5 Isopentenyl diphosphate -> All-trans-Octaprenyl diphosphate + 5 Diphosphate  (cytosol)
   Genes: k141_109_80

53. Hydroxybenzoate octaprenyltransferase (HBZOPT), EC 2.5.1.39
   4-Hydroxybenzoate + All-trans-Octaprenyl diphosphate -> 3-Octaprenyl-4-hydroxybenzoate + Diphosphate  (cytosol)
   Genes: k141_113_165

54. Octaprenyl-hydroxybenzoate decarboxylase (OPHBDC), EC 4.1.1.98
   3-Octaprenyl-4-hydroxybenzoate + H+ -> 2-Octaprenylphenol + CO2  (cytosol)
   Genes: k141_104_61 or k141_47_8 or k141_51_431 or (k141_104_61 and k141_47_8)

55. 2-Octaprenylphenol hydroxylase (OPHHX)
   2-Octaprenylphenol + 0.5 O2 -> 2-Octaprenyl-6-hydroxyphenol  (cytosol)
   Genes: k141_47_14

56. 2-Octaprenylphenol hydroxylase (NADPH) (OPHHXy)
   2-Octaprenylphenol + H+ + NADPH + O2 -> 2-Octaprenyl-6-hydroxyphenol + H2O + NADP+  (cytosol)
   Genes: k141_51_250

57. Undecaprenyl diphosphate synthase (UDCPDPS), EC 2.5.1.31
   Farnesyl diphosphate + 8 Isopentenyl diphosphate + H+ -> 8 Diphosphate + Undecaprenyl diphosphate  (cytosol)
   Genes: k141_90_344 or (k141_109_80 and k141_90_344)

58. Isopentenyl-diphosphate D-isomerase (IPDDI), EC 5.3.3.2
   Isopentenyl diphosphate <-> Dimethylallyl diphosphate  (cytosol)
   Genes: k141_51_266 or k141_72_88

59. 1-hydroxy-2-methyl-2-(E)-butenyl 4-diphosphate reductase (ipdp) (IPDPS), EC 1.17.1.2
   1-hydroxy-2-methyl-2-(E)-butenyl 4-diphosphate + H+ + NADH -> H2O + Isopentenyl diphosphate + NAD+  (cytosol)
   Genes: k141_90_205 or k141_95_44

60. Pyridoxine 5'-phosphate synthase (PDX5PS)
   1-deoxy-D-xylulose 5-phosphate + NAD+ + O-Phospho-4-hydroxy-L-threonine -> CO2 + 2 H2O + H+ + NADH + Pyridoxine 5'-phosphate + Phosphate  (cytosol)
   Genes: k141_90_228 or (k141_104_302 and k141_90_228)

61. Pyridoxine 5'-phosphate oxidase (PDX5POi), EC 1.4.3.5
   O2 + Pyridoxine 5'-phosphate -> Hydrogen peroxide + Pyridoxal 5'-phosphate  (cytosol)
   Genes: k141_40_331

62. D-alanine transaminase (ALATA_D2)
   D-Alanine + Pyridoxal 5'-phosphate -> Pyridoxamine 5'-phosphate + Pyruvate  (cytosol)
   Genes: k141_104_289 or k141_79_13 or (k141_104_289 and k141_79_13)

63. Pyridoxamine 5'-phosphate oxidase (PYAM5PO), EC 1.4.3.5
   H2O + O2 + Pyridoxamine 5'-phosphate -> Hydrogen peroxide + Ammonium + Pyridoxal 5'-phosphate  (cytosol)
   Genes: k141_40_331

64. Alanine transaminase (ALATA_L2)
   L-Alanine + Pyridoxal 5'-phosphate -> Pyridoxamine 5'-phosphate + Pyruvate  (cytosol)
   Genes: k141_104_289 or k141_79_13 or (k141_104_289 and k141_79_13)

65. Pyridoxal 5-phosphate phosphatase (PYDXPP), EC 3.1.3.74
   H2O + Pyridoxal 5'-phosphate -> Phosphate + Pyridoxal  (cytosol)
   Genes: k141_110_48 or k141_47_23 or k141_73_166 or k141_73_82

66. Pyridoxal kinase (PYDXK), EC 2.7.1.35
   ATP + Pyridoxal -> ADP + H+ + Pyridoxal 5'-phosphate  (cytosol)
   Genes: k141_104_144 or k141_40_333

67. Pyridoxine 5-phosphate phosphatase (PDXPP), EC 3.1.3.74
   H2O + Pyridoxine 5'-phosphate -> Phosphate + Pyridoxine  (cytosol)
   Genes: k141_73_166

68. Pyridoxine kinase (PYDXNK), EC 2.7.1.35
   ATP + Pyridoxine -> ADP + H+ + Pyridoxine 5'-phosphate  (cytosol)
   Genes: k141_104_144 or k141_40_333

69. Thiazole phosphate synthesis (THZPSN)
   ATP + L-Cysteine + 1-deoxy-D-xylulose 5-phosphate + L-Tyrosine -> 4-Hydroxy-benzyl alcohol + 4-Methyl-5-(2-phosphoethyl)-thiazole + L-Alanine + AMP + CO2 + H2O + H+ + Diphosphate  (cytosol)
   Genes: k141_104_268 or k141_110_79 or k141_40_290 or k141_79_63 or k141_82_17 or (k141_104_268 and k141_79_63) or (k141_104_268 and k141_82_15) or (k141_110_71 and k141_82_15) or (k141_40_290 and k141_79_63) or (k141_40_290 and k141_82_15) or (k141_104_268 and k141_110_71 and k141_82_17) or (k141_104_268 and k141_110_71 and k141_82_15 and k141_82_17 and k141_82_18) or (k141_110_70 and k141_110_71 and k141_82_15 and k141_82_17 and k141_82_18) or (k141_104_268 and k141_110_71 and k141_82_15 and k141_82_16 and k141_82_17 and k141_82_18)

70. Thiamine-phosphate diphosphorylase (TMPPP), EC 2.5.1.3
   2-Methyl-4-amino-5-hydroxymethylpyrimidine diphosphate + 4-Methyl-5-(2-phosphoethyl)-thiazole + H+ -> Diphosphate + Thiamin monophosphate  (cytosol)
   Genes: k141_58_151 or k141_82_14

71. Thiamine-phosphate kinase (TMPK), EC 2.7.4.16
   ATP + Thiamin monophosphate -> ADP + Thiamine diphosphate  (cytosol)
   Genes: k141_110_71 or k141_110_79

72. Thiamin pyrophosphatase (TDP), EC 3.6.1.-, 3.6.1.15
   H2O + Thiamine diphosphate -> H+ + Phosphate + Thiamin monophosphate  (cytosol)
   Genes: k141_51_195 or k141_77_108

73. Biotin synthase (ala-L producing) (BTS2)
   L-Cysteine + Dethiobiotin <-> L-Alanine + Biotin + 2 H+  (cytosol)
   Genes: k141_73_231

74. Biotin synthase (BTS3r), EC 2.8.1.6
   Dethiobiotin + 2 Sulfur <-> Biotin + Hydrogen sulfide  (cytosol)
   Genes: k141_73_231

75. 2-succinyl-5-enolpyruvyl-6-hydroxy-3-cyclohexene-1-carboxylate synthase (SEPHCHCS), EC 2.2.1.9
   2-Oxoglutarate + H+ + Isochorismate -> 2-succinyl-5-enolpyruvyl-6-hydroxy-3-cyclohexene-1-carboxylate + CO2  (cytosol)
   Genes: k141_104_17

76. 2-succinyl-6-hydroxy-2,4-cyclohexadiene 1-carboxylate synthase (SHCHCS3), EC 4.2.99.20
   2-succinyl-5-enolpyruvyl-6-hydroxy-3-cyclohexene-1-carboxylate -> 2-Succinyl-6-hydroxy-2,4-cyclohexadiene-1-carboxylate + Pyruvate  (cytosol)
   Genes: k141_104_16 or k141_104_17

77. 4-Hydroxy-L-threonine synthase (4HTHRS), EC 4.2.3.1
   H2O + O-Phospho-4-hydroxy-L-threonine -> 4-Hydroxy-L-threonine + Phosphate  (cytosol)
   Genes: k141_90_181

78. 4-Hydroxy-L-threonine kinase (4HTHRK), EC 2.7.1
   4-Hydroxy-L-threonine + ATP -> ADP + H+ + O-Phospho-4-hydroxy-L-threonine  (cytosol)
   Genes: k141_90_180

79. 4-amino-4-deoxychorismate synthase (ADCS), EC 2.6.1.85
   Chorismate + L-Glutamine -> 4-amino-4-deoxychorismate + L-Glutamate  (cytosol)
   Genes: k141_35_173 or k141_40_160 or (k141_35_173 and k141_40_160)

80. 4-aminobenzoate synthase (ADCL), EC 4.1.3.38
   4-amino-4-deoxychorismate -> 4-Aminobenzoate + H+ + Pyruvate  (cytosol)
   Genes: k141_113_166 or k141_35_173 or k141_40_160 or k141_77_70 or k141_77_71

81. Adenosyl cobinamide kinase (ADOCBIK), EC 2.7.1.156
   Adenosyl cobinamide + ATP -> Adenosyl cobinamide phosphate + ADP + H+  (cytosol)
   Genes: k141_58_236 or k141_77_80

82. 4-amino-2-methyl-5-phosphomethylpyrimidine synthetase (AMPMS2)
   5-amino-1-(5-phospho-D-ribosyl)imidazole + H2O + NAD+ -> 4-Amino-2-methyl-5-phosphomethylpyrimidine + 2 Formate + 3 H+ + NADH  (cytosol)
   Genes: k141_82_13

83. Phosphomethylpyrimidine kinase (PMPK), EC 2.7.4.7
   4-Amino-2-methyl-5-phosphomethylpyrimidine + ATP -> 2-Methyl-4-amino-5-hydroxymethylpyrimidine diphosphate + ADP  (cytosol)
   Genes: k141_58_151

84. 2-Methyl-4-amino-5-hydroxymethylpyrimidine diphosphatase (2MAHMP)
   2-Methyl-4-amino-5-hydroxymethylpyrimidine diphosphate + H2O -> 4-Amino-2-methyl-5-phosphomethylpyrimidine + H+ + Phosphate  (cytosol)
   Genes: k141_110_48 or k141_77_108

85. Aspartate 1-decarboxylase (ASP1DC), EC 4.1.1.11, 4.1.1.15
   L-Aspartate + H+ -> Beta-Alanine + CO2  (cytosol)
   Genes: k141_3_1 or k141_90_303

86. Pantothenate synthase (PANTS), EC 6.3.2.1
   Beta-Alanine + ATP + (R)-Pantoate -> AMP + H+ + (R)-Pantothenate + Diphosphate  (cytosol)
   Genes: k141_90_306

87. Pantothenate kinase (PNTK), EC 2.7.1.33
   ATP + (R)-Pantothenate -> D-4'-Phosphopantothenate + ADP + H+  (cytosol)
   Genes: k141_34_2

88. Phosphopantothenate-cysteine ligase (PPNCL2), EC 6.3.2.5
   D-4'-Phosphopantothenate + CTP + L-Cysteine -> N-((R)-4-Phosphopantothenoyl)-L-cysteine + CMP + H+ + Diphosphate  (cytosol)
   Genes: k141_72_57

89. Phosphopantothenoylcysteine decarboxylase (PPCDC), EC 4.1.1.36
   N-((R)-4-Phosphopantothenoyl)-L-cysteine + H+ -> CO2 + Pantetheine 4'-phosphate  (cytosol)
   Genes: k141_72_57

90. Pantetheine-phosphate adenylyltransferase (PTPATi), EC 2.7.7.3
   ATP + H+ + Pantetheine 4'-phosphate -> Dephospho-CoA + Diphosphate  (cytosol)
   Genes: k141_72_62

91. Dephospho-CoA kinase (DPCOAK), EC 2.7.1.24
   ATP + Dephospho-CoA -> ADP + CoA + H+  (cytosol)
   Genes: k141_90_276

92. L-aspartate oxidase (ASPO3)
   L-Aspartate + Ubiquinone-8 -> H+ + Iminoaspartate + Ubiquinol-8  (cytosol)
   Genes: k141_104_312

93. L-aspartate oxidase (ASPO5), EC 1.5.99
   L-Aspartate + Fumarate -> H+ + Iminoaspartate + Succinate  (cytosol)
   Genes: k141_104_312

94. L-aspartate oxidase (ASPO6), EC 1.4.3.16
   L-Aspartate + O2 -> Hydrogen peroxide + H+ + Iminoaspartate  (cytosol)
   Genes: k141_104_312

95. Biotin synthase (BTS4), EC 2.8.1.6
   S-Adenosyl-L-methionine + Dethiobiotin + Sulfur -> Biotin + 5'-Deoxyadenosine + H+ + L-Methionine  (cytosol)
   Genes: k141_73_231

96. Chorismate pyruvate lyase (CHRPL), EC 4.1.3.40
   Chorismate -> 4-Hydroxybenzoate + Pyruvate  (cytosol)
   Genes: k141_113_166 or k141_77_70

97. Cob I yrinate a c diamide adenosyltransferase 1 (COB1NDAAT1)
   ATP + Cob-I-yrinate-a-c-diamide + H+ <-> Adenosyl-cobyrinate-a-c-diamide + Inorganic triphosphate  (cytosol)
   Genes: k141_74_104

98. Cob I yrinate a c diamide adenosyltransferase 2 (COB1NDAAT2)
   ATP + Cob-I-yrinate-a-c-diamide + H2O -> Adenosyl-cobyrinate-a-c-diamide + Phosphate + Diphosphate  (cytosol)
   Genes: k141_104_192

99. 3,4-Dihydroxy-2-butanone-4-phosphate synthase (DB4PS), EC 4.1.99.12
   D-Ribulose 5-phosphate -> 3,4-dihydroxy-2-butanone 4-phosphate + Formate  (cytosol)
   Genes: k141_51_79 or k141_74_113

100. Riboflavin synthase (RBFSa), EC 2.5.1.78, 2.5.1.9
   4-(1-D-Ribitylamino)-5-aminouracil + 3,4-dihydroxy-2-butanone 4-phosphate -> 6,7-Dimethyl-8-(1-D-ribityl)lumazine + 2 H2O + Phosphate  (cytosol)
   Genes: k141_110_81 or k141_40_306 or (k141_110_81 and k141_40_306)

101. Riboflavin synthase (RBFSb), EC 2.5.1.9
   2 6,7-Dimethyl-8-(1-D-ribityl)lumazine -> 4-(1-D-Ribitylamino)-5-aminouracil + Riboflavin C17H20N4O6  (cytosol)
   Genes: k141_110_81 or k141_40_306 or (k141_110_81 and k141_40_306)

102. Flavin reductase (FLVR), EC 1.5.1.30, 1.5.1.41
   H+ + NADPH + Riboflavin C17H20N4O6 -> NADP+ + Reduced riboflavin  (cytosol)
   Genes: k141_47_7 or (k141_51_405 and k141_51_406)

103. Flavin reductase (NAD) (FLVRx), EC 1.5.1.36, 1.5.1.41
   H+ + NADH + Riboflavin C17H20N4O6 -> NAD+ + Reduced riboflavin  (cytosol)
   Genes: k141_47_7 or k141_93_12

104. Riboflavin kinase (RBFK), EC 2.7.1.26
   ATP + Riboflavin C17H20N4O6 -> ADP + FMN C17H19N4O9P + H+  (cytosol)
   Genes: k141_90_201

105. FMN adenylyltransferase (FMNAT), EC 2.7.7.2
   ATP + FMN C17H19N4O9P + H+ -> FAD + Diphosphate  (cytosol)
   Genes: k141_90_201

106. FMN reductase (FMNRx), EC 1.5.1.-, 1.5.1.36, 1.5.1.39, 1.5.1.41, 1.5.1.42
   FMN C17H19N4O9P + H+ + NADH -> Reduced FMN + NAD+  (cytosol)
   Genes: k141_47_7 or k141_48_55 or k141_65_71 or k141_93_12

107. FMN reductase (FMNRx2), EC 1.5.1.-, 1.5.1.38, 1.5.1.39
   FMN C17H19N4O9P + H+ + NADPH -> Reduced FMN + NADP+  (cytosol)
   Genes: k141_47_7 or k141_65_71 or (k141_51_405 and k141_51_406)

108. 2,3-dihydroxybenzoylserine hydrolase (DHBSH)
   2,3-dihydroxybenzoylserine + H2O -> 2,3-Dihydroxybenzoate + L-Serine  (cytosol)

109. 2,3-dihydro-2,3-dihydroxybenzoate dehydrogenase (DHBD), EC 1.3.1.28
   2,3-Dihydro-2,3-dihydroxybenzoate + NAD+ <-> 2,3-Dihydroxybenzoate + H+ + NADH  (cytosol)
   Genes: k141_73_15 or k141_77_67

110. 2,3-dihydroxybenzoate adenylate synthase (DHBS), EC 2.7.7.58
   2,3-Dihydroxybenzoate + ATP + H+ -> (2,3-Dihydroxybenzoyl)adenylate + Diphosphate  (cytosol)
   Genes: k141_73_13

111. Enterochelin synthase (ENTCS)
   3 (2,3-Dihydroxybenzoyl)adenylate + 3 L-seryl-AMP -> 6 AMP + Enterochelin + 10 H+  (cytosol)
   Genes: k141_73_1

112. (L-seryl)adenylate synthase (SERASr)
   ATP + H+ + L-Serine <-> Diphosphate + L-seryl-AMP  (cytosol)
   Genes: k141_73_5

113. Dihydromonapterin reductase (DHMPTR)
   Dihydromonapterin + H+ + NADPH -> NADP+ + Tetrahydromonapterin  (cytosol)
   Genes: k141_40_364

114. DTBTST
   2 S-Adenosyl-L-methionine + Dethiobiotin + Sulfur -> Biotin + 2 5'-Deoxyadenosine + 2 L-Methionine  (cytosol)
   Genes: k141_73_231

115. 1-Deoxy-D-xylulose kinase (DXYLK), EC 2.7.1
   ATP + 1-deoxy-D-xylulose -> ADP + 1-deoxy-D-xylulose 5-phosphate + H+  (cytosol)
   Genes: k141_72_129

116. Erythrose 4-phosphate dehydrogenase (E4PD), EC 1.2.1.72
   D-Erythrose 4-phosphate + H2O + NAD+ <-> 4-Phospho-D-erythronate + 2 H+ + NADH  (cytosol)
   Genes: k141_40_192 or k141_51_226

117. Erythronate 4-phosphate (4per) dehydrogenase (PERD), EC 1.1.1.290
   4-Phospho-D-erythronate + NAD+ <-> H+ + NADH + 2-Oxo-3-hydroxy-4-phosphobutanoate  (cytosol)
   Genes: k141_104_70 or k141_51_244

118. FAD reductase (FADRx), EC 1.5.1.36, 1.5.1.37, 1.5.1.45
   FAD + H+ + NADH -> FADH2 + NAD+  (cytosol)
   Genes: k141_47_7

119. FAD reductase (FADRx2), EC 1.5.1.30, 1.5.1.45
   FAD + H+ + NADPH -> FADH2 + NADP+  (cytosol)
   Genes: k141_51_405 and k141_51_406

120. GDP diphosphokinase (GDPDPK), EC 2.7.6.5
   ATP + GDP -> AMP + H+ + Guanosine 3',5'-bis(diphosphate)  (cytosol)
   Genes: k141_51_384 or k141_72_26

121. Guanosine-3',5'-bis(diphosphate) 3'-diphosphatase (PPGPPDP), EC 3.1.7.2
   H2O + Guanosine 3',5'-bis(diphosphate) -> GDP + Diphosphate  (cytosol)
   Genes: k141_51_385 or k141_72_26

122. Glutathione hydralase (periplasmic) (GTHRDHpp), EC 3.4.19.13
   Reduced glutathione + H2O -> Cys Gly + L-Glutamate  (periplasm)
   Genes: k141_35_89

123. GTP cyclohydrolase I (GTPCI), EC 3.5.4.16
   GTP + H2O -> 2-Amino-4-hydroxy-6-(erythro-1,2,3-trihydroxypropyl)dihydropteridine triphosphate + Formate + H+  (cytosol)
   Genes: k141_58_99 or k141_90_314

124. Dihydroneopterin triphosphate pyrophosphatase (DNTPPA), EC 3.6.1.67
   2-Amino-4-hydroxy-6-(erythro-1,2,3-trihydroxypropyl)dihydropteridine triphosphate + H2O -> Dihydroneopterin monophosphate + H+ + Diphosphate  (cytosol)
   Genes: k141_110_12 or k141_40_103 or k141_40_211 or k141_47_27 or k141_51_341 or k141_90_273

125. Dihydroneopterin monophosphate dephosphorylase (DNMPPA), EC 3.6.1.-
   Dihydroneopterin monophosphate + H2O -> Dihydroneopterin + Phosphate  (cytosol)
   Genes: k141_110_113 or k141_110_12 or k141_35_28 or k141_40_103 or k141_47_27 or k141_51_341

126. Dihydroneopterin aldolase reversible (DHNPA2r), EC 4.1.2.25
   Dihydroneopterin <-> 6-hydroxymethyl dihydropterin + Glycolaldehyde  (cytosol)
   Genes: k141_48_81 or k141_51_68

127. 6-hydroxymethyl-dihydropterin pyrophosphokinase (HPPK2), EC 2.7.6.3
   6-hydroxymethyl dihydropterin + ATP -> 6-hydroxymethyl-dihydropterin pyrophosphate + AMP + H+  (cytosol)
   Genes: k141_109_90 or k141_90_314

128. GTP cyclohydrolase II (25drapp) (GTPCII2), EC 3.5.4.25
   GTP + 3 H2O -> 2,5-Diamino-6-(ribosylamino)-4-(3H)-pyrimidinone 5'-phosphate + Formate + 2 H+ + Diphosphate  (cytosol)
   Genes: k141_51_79 or k141_74_113

129. Diaminohydroxyphosphoribosylaminopryrimidine deaminase (25drapp) (DHPPDA2), EC 3.5.4.26
   2,5-Diamino-6-(ribosylamino)-4-(3H)-pyrimidinone 5'-phosphate + H2O + H+ -> 5-Amino-6-(5'-phosphoribosylamino)uracil + Ammonium  (cytosol)
   Genes: k141_110_82

130. 5-amino-6-(5-phosphoribosylamino)uracil reductase (APRAUR), EC 1.1.1.193
   5-Amino-6-(5'-phosphoribosylamino)uracil + H+ + NADPH -> 5-Amino-6-(5'-phosphoribitylamino)uracil + NADP+  (cytosol)
   Genes: k141_110_82

131. Pyrimidine phosphatase (PMDPHT), EC 3.1.3.-, 3.1.3.104
   5-Amino-6-(5'-phosphoribitylamino)uracil + H2O -> 4-(1-D-Ribitylamino)-5-aminouracil + Phosphate  (cytosol)
   Genes: k141_110_81 or k141_113_195 or k141_47_37 or k141_79_43

132. GTP diphosphokinase (GTPDPK), EC 2.7.6.5
   ATP + GTP -> AMP + Guanosine 3'-diphosphate 5'-triphosphate + H+  (cytosol)
   Genes: k141_51_384 or k141_72_26

133. Guanosine 3'-diphosphate 5'-triphosphate 3'-diphosphatase (GDPTPDP), EC 3.1.7.2
   Guanosine 3'-diphosphate 5'-triphosphate + H2O -> GTP + Diphosphate  (cytosol)
   Genes: k141_51_385 or k141_72_26

134. Guanosine-5'-triphosphate,3'-diphosphate diphosphatase (GTPDPDP), EC 3.6.1.11, 3.6.1.40
   Guanosine 3'-diphosphate 5'-triphosphate + H2O -> H+ + Phosphate + Guanosine 3',5'-bis(diphosphate)  (cytosol)
   Genes: k141_104_236 or k141_75_19

135. Hydroxyethylthiazole kinase (HETZK), EC 2.7.1.50
   4-Methyl-5-(2-hydroxyethyl)-thiazole + ATP -> 4-Methyl-5-(2-phosphoethyl)-thiazole + ADP + H+  (cytosol)
   Genes: k141_110_70 or k141_58_150

136. Hydroxymethylpyrimidine kinase (ATP) (HMPK1), EC 2.7.1.49
   4-Amino-5-hydroxymethyl-2-methylpyrimidine + ATP -> 4-Amino-2-methyl-5-phosphomethylpyrimidine + ADP + H+  (cytosol)
   Genes: k141_104_139 or k141_104_144 or k141_40_333 or k141_58_151

137. Isochorismate synthase (ICHORS), EC 5.4.4.2
   Chorismate <-> Isochorismate  (cytosol)
   Genes: k141_104_18 or k141_73_12

138. Isochorismatase (ICHORT), EC 3.3.2.1
   H2O + Isochorismate -> 2,3-Dihydro-2,3-dihydroxybenzoate + Pyruvate  (cytosol)
   Genes: k141_73_14

139. Lipoate-ATP adenylate transferase (LIPATPT), EC 2.7.7.63, 6.3.1.20
   ATP + Lipoate + H+ -> Lipoyl-AMP + Diphosphate  (cytosol)
   Genes: k141_90_157

140. Lipoyl-adenylate protein ligase (LIPAMPL)
   Lipoyl-AMP -> AMP + Lipoate (protein bound)  (cytosol)
   Genes: k141_90_157

141. L threonine kinase (LTHRK), EC 2.7.1.177
   ATP + L-Threonine -> ADP + H+ + L-Threonine O-3-phosphate  (cytosol)
   Genes: k141_90_159

142. L threonine phosphate decarboxylase (THRPDC), EC 4.1.1.81
   H+ + L-Threonine O-3-phosphate -> D-1-Aminopropan-2-ol O-phosphate + CO2  (cytosol)
   Genes: k141_58_223

143. 3-methyl-2-oxobutanoate hydroxymethyltransferase (MOHMT), EC 2.1.2.11
   3-Methyl-2-oxobutanoate + H2O + 5,10-Methylenetetrahydrofolate -> 2-Dehydropantoate + 5,6,7,8-Tetrahydrofolate  (cytosol)
   Genes: k141_90_307

144. 2-dehydropantoate 2-reductase (DPR), EC 1.1.1.169
   2-Dehydropantoate + H+ + NADPH -> NADP+ + (R)-Pantoate  (cytosol)
   Genes: k141_110_69 or k141_75_23

145. NAD diphosphatase (NADDP), EC 3.6.1.22, 3.6.1.9
   H2O + NAD+ -> AMP + 2 H+ + NMN  (cytosol)
   Genes: k141_104_137 or k141_82_11

146. Nicotinamide-nucleotide adenylyltransferase (NMNAT), EC 2.7.7.1, 2.7.7.18
   ATP + H+ + NMN -> NAD+ + Diphosphate  (cytosol)
   Genes: k141_73_57 or k141_90_161

147. Nicotinamide-nucleotide amidase (NMNDA), EC 3.5.1.42
   H2O + NMN -> Ammonium + Nicotinate D-ribonucleotide  (cytosol)
   Genes: k141_51_471

148. NMN nucleosidase (NMNN), EC 3.2.2.14
   H2O + NMN -> H+ + Nicotinamide + Alpha-D-Ribose 5-phosphate  (cytosol)
   Genes: k141_73_69

149. Nicotinamidase (NNAM), EC 3.5.1.19
   H2O + Nicotinamide -> Nicotinate + Ammonium  (cytosol)
   Genes: k141_40_203 or k141_65_13

150. Nicotinic acid mononucleotide pyrophosphorylase (NAMNPP), EC 6.3.4.21
   ATP + H2O + Nicotinate + 5-Phospho-alpha-D-ribose 1-diphosphate -> ADP + Nicotinate D-ribonucleotide + Phosphate + Diphosphate  (cytosol)
   Genes: k141_95_64

151. NAD kinase (NADK), EC 2.7.1.23
   ATP + NAD+ -> ADP + H+ + NADP+  (cytosol)
   Genes: k141_81_21

152. NAD synthase (nh3) (NADS1), EC 6.3.1.5, 6.3.5.1
   ATP + Deamino-NAD+ + Ammonium -> AMP + H+ + NAD+ + Diphosphate  (cytosol)
   Genes: k141_40_230

153. Nmn hydrolysis (NMNR), EC 3.1.3.-, 3.1.3.5
   H2O + NMN -> Phosphate + N Ribosylnicotinamide  (extracellular space)
   Genes: k141_51_404

154. Pyridoxamine kinase (PYDAMK), EC 2.7.1.35
   ATP + Pyridoxamine -> ADP + H+ + Pyridoxamine 5'-phosphate  (cytosol)
   Genes: k141_104_144 or k141_40_333

155. Ribosylnicotinamide kinase (RNMK), EC 2.7.1.22
   ATP + N Ribosylnicotinamide -> ADP + H+ + NMN  (cytosol)
   Genes: k141_90_161

156. Thiamine kinase (TMK), EC 2.7.1.89
   ATP + Thiamin -> ADP + H+ + Thiamin monophosphate  (cytosol)
   Genes: k141_77_80

157. Tyrosine lyase (TYRL), EC 4.1.99.19
   S-Adenosyl-L-methionine + NADPH + L-Tyrosine -> P-Cresol + 5'-Deoxyadenosine + Dehydroglycine + H+ + L-Methionine + NADP+  (cytosol)
   Genes: k141_82_17

158. Fe(III) reduction (FE3Ri)
   FADH2 + 2 Iron (Fe3+) -> FAD + 2 Fe2+ + 2 H+  (cytosol)
   Genes: k141_47_7

159. Iron-sulfur cluster repair (FESR)
   [3Fe-4S] damaged iron-sulfur cluster + Fe2+ -> [4Fe-4S] iron-sulfur cluster  (cytosol)
   Genes: k141_91_7

160. Iron-sulfur cluster damage (peroxide, spontaneous) (FESD1s)
   2 [4Fe-4S] iron-sulfur cluster + Hydrogen peroxide + 2 H+ -> 2 [3Fe-4S] damaged iron-sulfur cluster + 2 Iron (Fe3+) + 2 H2O  (cytosol)
   Genes: none (spontaneous)

Genes: k141_110_48, k141_77_108, k141_74_162, k141_74_163, k141_90_180, k141_90_181, k141_90_331, k141_113_166, k141_35_173, k141_40_160, k141_77_70, k141_77_71, k141_58_236, k141_77_80, k141_104_289, k141_79_13, k141_47_16, k141_82_13, k141_110_82, k141_3_1, k141_90_303, k141_104_312, k141_73_231, k141_74_44, k141_74_104, k141_104_192, k141_104_161, k141_51_194, k141_106_8, k141_51_79, k141_74_113, k141_73_15, k141_77_67, k141_73_13, k141_104_151, k141_109_90, k141_40_364, k141_51_344, k141_90_224, k141_104_65, k141_113_165, k141_48_63, k141_51_431, k141_104_15, k141_40_284, k141_73_143, k141_48_81, k141_51_68, k141_109_80, k141_110_73, k141_90_205, k141_95_44, k141_110_113, k141_110_12, k141_35_28, k141_40_103, k141_47_27, k141_51_341, k141_40_211, k141_90_273, k141_90_276, k141_110_69, k141_75_23, k141_90_343, k141_110_74, k141_72_129, k141_40_192, k141_51_226, k141_73_1, k141_47_7, k141_51_405, k141_51_406, k141_110_133, k141_104_156, k141_110_20, k141_65_3, k141_91_7, k141_93_12, k141_90_201, k141_48_55, k141_65_71, k141_90_326, k141_51_384, k141_72_26, k141_51_385, k141_51_479, k141_74_46, k141_104_132, k141_73_87, k141_90_344, k141_35_32, k141_72_83, k141_73_27, k141_40_315, k141_35_89, k141_51_202, k141_58_99, k141_90_314, k141_104_236, k141_75_19, k141_110_66, k141_110_70, k141_58_150, k141_47_50, k141_104_139, k141_104_144, k141_40_333, k141_58_151, k141_104_18, k141_73_12, k141_73_14, k141_51_266, k141_72_88, k141_90_157, k141_90_159, k141_104_253, k141_51_424, k141_51_423, k141_90_307, k141_104_137, k141_82_11, k141_81_21, k141_40_230, k141_95_64, k141_73_57, k141_90_161, k141_51_471, k141_73_69, k141_51_404, k141_40_203, k141_65_13, k141_90_281, k141_90_212, k141_95_40, k141_104_61, k141_47_8, k141_47_14, k141_51_250, k141_104_17, k141_90_306, k141_40_331, k141_90_228, k141_104_302, k141_73_166, k141_104_70, k141_51_244, k141_110_81, k141_113_195, k141_47_37, k141_79_43, k141_34_2, k141_110_124, k141_72_57, k141_47_1, k141_74_48, k141_72_62, k141_47_23, k141_73_82, k141_73_150, k141_40_306, k141_73_5, k141_110_134, k141_58_98, k141_104_16, k141_35_165, k141_104_13, k141_90_213, k141_104_14, k141_51_195, k141_58_223, k141_104_268, k141_110_79, k141_40_290, k141_79_63, k141_82_17, k141_82_15, k141_110_71, k141_82_18, k141_82_16, k141_82_14, k141_47_52, k141_47_51, k141_82_10